Path2Models BMID000000140420: Zeatin biosynthesis
Organism: Hirschia baltica (strain ATCC 49814 / DSM 5838 / IFAM 1418)
1 reaction and 1 gene.
The model assigns no subsystems; reactions are grouped by the KEGG pathway of their KEGG reaction, so a group may be only a fragment of its pathway. Arrows are two-way because the pipeline did not curate directions.

1. delta2-isopentenyl-diphosphate:tRNA isopentenyltransferase, EC 2.5.1.75, 2.5.1.8
   Dimethylallyl diphosphate + polynucleotide <=> diphosphate(3-) + tRNA containing 6-isopentenyladenosine  (intracellular)
   Genes: Hbal_0466